SRR9275559.asm1 (Gibbons-Lab/2021_microbiome_course_data): Membrane Lipid Metabolism
Organism: an organism or community that the file does not name
34 reactions and 4 genes.
The model file names no subsystems; reactions are grouped by the subsystem or pathway that their identifiers have in BiGG, VMH, KEGG or MetaCyc, so a group may be only a fragment of its pathway.

1. Acetyl-CoA C-acyltransferase (hexanoyl-CoA) (r), EC 2.3.1.9
   Acetyl-CoA + Hexanoyl-CoA (n-C6:0CoA) <=> 3-Oxooctanoyl-CoA + CoA  (cytosol)

2. 3-hydroxyacyl-CoA dehydrogenase (3-oxooctanoyl-CoA), EC 1.1.1.211, 1.1.1.35
   3-Oxooctanoyl-CoA + H+ + NADH <=> (S)-3-Hydroxyoctanoyl-CoA + NAD+  (cytosol)
   Genes: k141_31_68

3. 3-hydroxyacyl-CoA dehydratase (3-hydroxyoctanoyl-CoA), EC 4.2.1.17, 4.2.1.74
   (S)-3-Hydroxyoctanoyl-CoA <=> H2O + Trans-Oct-2-enoyl-CoA  (cytosol)
   Genes: k141_31_68

4. Acyl-CoA dehydrogenase (octanoyl-CoA), EC 1.3.3.6, 1.3.8.7, 1.3.8.8, 1.3.99.-, 1.3.99.3
   FAD + Octanoyl-CoA (n-C8:0CoA) <=> FADH2 + Trans-Oct-2-enoyl-CoA  (cytosol)

5. 3-hydroxyacyl-CoA dehydrogenase (3-oxooctanoyl-CoA), EC 1.1.1.211, 1.1.1.35
   (S)-3-Hydroxyoctanoyl-CoA + NAD+ => 3-Oxooctanoyl-CoA + H+ + NADH  (cytosol)
   Genes: k141_31_68

6. Acetyl-CoA C-acyltransferase (octanoyl-CoA) (r), EC 2.3.1.16, 2.3.1.9
   Acetyl-CoA + Octanoyl-CoA (n-C8:0CoA) <=> 3-Oxodecanoyl-CoA + CoA  (cytosol)

7. 3-hydroxyacyl-CoA dehydrogenase (3-oxodecanoyl-CoA), EC 1.1.1.211, 1.1.1.35
   3-Oxodecanoyl-CoA + H+ + NADH <=> (S)-3-Hydroxydecanoyl-CoA + NAD+  (cytosol)
   Genes: k141_31_68

8. 3-hydroxyacyl-CoA dehydratase (3-hydroxydecanoyl-CoA), EC 4.2.1.17, 4.2.1.74
   (S)-3-Hydroxydecanoyl-CoA <=> Trans-Dec-2-enoyl-CoA + H2O  (cytosol)
   Genes: k141_31_68

9. 3-hydroxyacyl-CoA dehydrogenase (3-oxodecanoyl-CoA), EC 1.1.1.211, 1.1.1.35
   (S)-3-Hydroxydecanoyl-CoA + NAD+ => 3-Oxodecanoyl-CoA + H+ + NADH  (cytosol)
   Genes: k141_31_68

10. Acetyl-CoA carboxylase, EC 6.4.1.2
   Acetyl-CoA + ATP + Bicarbonate => ADP + H+ + Malonyl CoA + Phosphate  (cytosol)
   Genes: k141_44_7 or k141_44_8 or (k141_44_7 and k141_44_8)

11. Malonyl-CoA-ACP transacylase, EC 2.3.1.-, 2.3.1.0, 2.3.1.39, 2.3.1.85, 2.3.1.86
   Acyl carrier protein + Malonyl CoA <=> CoA + Malonyl-[acyl-carrier protein]  (cytosol)
   Genes: k141_44_9

12. 3-cis-2-trans-enoyl-CoA isomerase, EC 5.3.3.8
   Tetradecenoyl-CoA (n-C14:1CoA) <=> Trans-Tetradec-2-enoyl-CoA  (cytosol)
   Genes: k141_31_68

13. 3-hydroxyacyl-CoA dehydratase (3-hydroxytetradecanoyl-CoA), EC 4.2.1.17, 4.2.1.74
   (S)-3-Hydroxytetradecanoyl-CoA <=> H2O + Trans-Tetradec-2-enoyl-CoA  (cytosol)
   Genes: k141_31_68

14. 3-cis-2-trans-enoyl-CoA isomerase, EC 5.3.3.8
   Hexadecenoyl-CoA (n-C16:1CoA) <=> Trans-Hexadec-2-enoyl-CoA  (cytosol)
   Genes: k141_31_68

15. 3-hydroxyacyl-CoA dehydratase (3-hydroxyhexadecanoyl-CoA), EC 4.2.1.17, 4.2.1.74
   (S)-3-Hydroxyhexadecanoyl-CoA <=> H2O + Trans-Hexadec-2-enoyl-CoA  (cytosol)
   Genes: k141_31_68

16. 3-cis-2-trans-enoyl-CoA isomerase, EC 5.3.3.8
   Octadecenoyl-CoA (n-C18:1CoA) <=> Trans-Octadec-2-enoyl-CoA  (cytosol)
   Genes: k141_31_68

17. 3-hydroxyacyl-CoA dehydratase (3-hydroxyoctadecanoyl-CoA), EC 4.2.1.134, 4.2.1.17
   (S)-3-Hydroxyoctadecanoyl-CoA <=> H2O + Trans-Octadec-2-enoyl-CoA  (cytosol)
   Genes: k141_31_68

18. 3-hydroxyacyl-CoA dehydrogenase (3-hydroxyacyl-CoA dehydrogenase (3-oxovaleryl-CoA))
   3-Ocopentanoyl-CoA + H+ + NADH <=> 3-Hydroxypentoyl-CoA + NAD+  (cytosol)
   Genes: k141_31_68

19. 3-hydroxyacyl-CoA dehydratase (3-hydroxypentanoyl-CoA)
   3-Hydroxypentoyl-CoA <=> H2O + Pent-2-enoyl-CoA  (cytosol)
   Genes: k141_31_68

20. 3-hydroxyacyl-CoA dehydratase (3-hydroxybutanoyl-CoA), EC 4.2.1.150, 4.2.1.17, 4.2.1.55
   (S)-3-Hydroxybutanoyl-CoA <=> Crotonoyl-CoA + H2O  (cytosol)
   Genes: k141_31_68

21. 3-hydroxyacyl-CoA dehydratase (3-hydroxyhexanoyl-CoA), EC 4.2.1.17, 4.2.1.74
   (S)-3-Hydroxyhexanoyl-CoA <=> H2O + Trans-Hex-2-enoyl-CoA  (cytosol)
   Genes: k141_31_68

22. 3-hydroxyacyl-CoA dehydratase (3-hydroxydodecanoyl-CoA), EC 4.2.1.17, 4.2.1.74
   (S)-3-Hydroxydodecanoyl-CoA <=> Trans-Dodec-2-enoyl-CoA + H2O  (cytosol)
   Genes: k141_31_68

23. 3-hydroxyacyl-CoA dehydrogenase (acetoacetyl-CoA), EC 1.1.1.35
   Acetoacetyl-CoA + H+ + NADH <=> (S)-3-Hydroxybutanoyl-CoA + NAD+  (cytosol)
   Genes: k141_31_68

24. 3-hydroxyacyl-CoA dehydrogenase (acetoacetyl-CoA), EC 1.1.1.35
   (S)-3-Hydroxybutanoyl-CoA + NAD+ => Acetoacetyl-CoA + H+ + NADH  (cytosol)
   Genes: k141_31_68

25. 3-hydroxyacyl-CoA dehydrogenase (3-oxohexanoyl-CoA), EC 1.1.1.211, 1.1.1.35
   3-Oxohexanoyl-CoA + H+ + NADH <=> (S)-3-Hydroxyhexanoyl-CoA + NAD+  (cytosol)
   Genes: k141_31_68

26. 3-hydroxyacyl-CoA dehydrogenase (3-oxohexanoyl-CoA), EC 1.1.1.211, 1.1.1.35
   (S)-3-Hydroxyhexanoyl-CoA + NAD+ => 3-Oxohexanoyl-CoA + H+ + NADH  (cytosol)
   Genes: k141_31_68

27. 3-hydroxyacyl-CoA dehydrogenase (3-oxododecanoyl-CoA), EC 1.1.1.211, 1.1.1.35
   3-Oxododecanoyl-CoA + H+ + NADH <=> (S)-3-Hydroxydodecanoyl-CoA + NAD+  (cytosol)
   Genes: k141_31_68

28. 3-hydroxyacyl-CoA dehydrogenase (3-oxododecanoyl-CoA), EC 1.1.1.211, 1.1.1.35
   (S)-3-Hydroxydodecanoyl-CoA + NAD+ => 3-Oxododecanoyl-CoA + H+ + NADH  (cytosol)
   Genes: k141_31_68

29. 3-hydroxyacyl-CoA dehydrogenase (3-oxotetradecanoyl-CoA), EC 1.1.1.211, 1.1.1.35
   3-Oxotetradecanoyl-CoA + H+ + NADH <=> (S)-3-Hydroxytetradecanoyl-CoA + NAD+  (cytosol)
   Genes: k141_31_68

30. 3-hydroxyacyl-CoA dehydrogenase (3-oxotetradecanoyl-CoA), EC 1.1.1.211, 1.1.1.35
   (S)-3-Hydroxytetradecanoyl-CoA + NAD+ => 3-Oxotetradecanoyl-CoA + H+ + NADH  (cytosol)
   Genes: k141_31_68

31. 3-hydroxyacyl-CoA dehydrogenase (3-oxohexadecanoyl-CoA), EC 1.1.1.211, 1.1.1.35
   3-Oxohexadecanoyl-CoA + H+ + NADH <=> (S)-3-Hydroxyhexadecanoyl-CoA + NAD+  (cytosol)
   Genes: k141_31_68

32. 3-hydroxyacyl-CoA dehydrogenase (3-oxohexadecanoyl-CoA), EC 1.1.1.211, 1.1.1.35
   (S)-3-Hydroxyhexadecanoyl-CoA + NAD+ => 3-Oxohexadecanoyl-CoA + H+ + NADH  (cytosol)
   Genes: k141_31_68

33. 3-hydroxyacyl-CoA dehydrogenase (3-oxooctadecanoyl-CoA), peroxisomal, EC 1.1.1.35
   3-Oxooctadecanoyl-CoA + H+ + NADH <=> (S)-3-Hydroxyoctadecanoyl-CoA + NAD+  (cytosol)
   Genes: k141_31_68

34. 3-hydroxyacyl-CoA dehydrogenase (3-oxooctadecanoyl-CoA), EC 1.1.1.35
   (S)-3-Hydroxyoctadecanoyl-CoA + NAD+ => 3-Oxooctadecanoyl-CoA + H+ + NADH  (cytosol)
   Genes: k141_31_68

Genes: k141_44_7, k141_44_8, k141_31_68, k141_44_9